Pyruvate metabolism in Eshraghiella crossota DSM 2876
Subsystem of . (ModelSEED/MicrobiomeNotebooks), a genome-scale metabolic model of Eshraghiella crossota DSM 2876. It holds 7 reactions and 6 genes.
The model file names no subsystems; reactions are grouped by the subsystem or pathway that their identifiers have in BiGG, VMH, KEGG or MetaCyc, so a group may be only a fragment of its pathway.

reaction | equation | compartment | EC | gene rule | PMID
rxn00500_c0: (R)-Lactate:NAD+ oxidoreductase | NAD + D-Lactate <-> NADH + Pyruvate + H+ | cytosol | 1.1.1.28 | HIHCLH_11735 | -
rxn00151_c0: ATP:pyruvate,phosphate phosphotransferase | ATP + Phosphate + Pyruvate -> PPi + AMP + Phosphoenolpyruvate + 2 H+ | cytosol | 2.7.9.1 | HIHCLH_04520 | -
rxn00251_c0: phosphate:oxaloacetate carboxy-lyase (adding phosphate;phosphoenolpyruvate-forming) | H2O + CO2 + Phosphoenolpyruvate -> Phosphate + Oxaloacetate + H+ | cytosol | 4.1.1.31 | - | -
rxn00162_c0: oxaloacetate carboxy-lyase (pyruvate-forming) | Oxaloacetate + H+ -> CO2 + Pyruvate | cytosol | 1.1.1.38, 1.1.1.40, 4.1.1.112 | HIHCLH_07135 and HIHCLH_07140 | -
rxn00157_c0: Acetyl-CoA:formate C-acetyltransferase | CoA + Pyruvate -> Acetyl-CoA + Formate | cytosol | 2.3.1.54 | HIHCLH_05235 | -
rxn00161_c0: (S)-Malate:NADP+ oxidoreductase(oxaloacetate-decarboxylating) | NADP + L-Malate -> NADPH + CO2 + Pyruvate | cytosol | 1.1.1.40 | HIHCLH_04025 | -
rxn01057_c0: lactate racemase | D-Lactate -> L-Lactate | cytosol | 5.1.2.1 | - | -